Oxidative phosphorylation - Pseudomonas sp. MT-1
KEGG pathway psmt00190
Organism: Pseudomonas sp. MT-1 (Prokaryotes > Bacteria > other Gammaproteobacteria > Pseudomonas)
Projected from a reference pathway through KEGG orthologs, so not all of it need apply to this organism.
Class: Metabolism > Energy metabolism

[Reactions]
  Succinate + Quinone => Fumarate + Hydroquinone. Quinone + Succinate <=> Hydroquinone + Fumarate (R02164, EC 1.3.5.1). Catalysed by succinate dehydrogenase flavoprotein subunit: MT1_2020; succinate dehydrogenase iron-sulfur subunit: MT1_2021; succinate dehydrogenase cytochrome b subunit: MT1_2018; succinate dehydrogenase membrane anchor subunit: MT1_2019.
  Ubiquinone + NADH + H+ => Ubiquinol + NAD+. Ubiquinone + NADH + H+ + 4 H+ <=> Ubiquinol + NAD+ + 4 H+ (R11945, EC 7.1.1.2). Catalysed by NADH-quinone oxidoreductase subunit M: MT1_4450.

[Other genes on the map]
  MT1_1133: NADH dehydrogenase [K03885; EC 1.6.5.9]
  MT1_1286: ubiquinol-cytochrome c reductase iron-sulfursubunit [K00411; EC 7.1.1.8]
  MT1_1287: ubiquinol--cytochrome c reductase cytochrome b [K00412]
  MT1_1288: ubiquinol--cytochrome c reductase cytochromec1 [K00413]
  MT1_0192: protoheme IX farnesyltransferase [K02257; EC 2.5.1.141]
  MT1_2706: Caa(3)-type oxidase subunit IV [K02277; EC 7.1.1.9]
  MT1_0197: heme/copper-type cytochrome/quinol oxidase,subunit 3 [K02276; EC 7.1.1.9]
  MT1_2707: cytochrome c oxidase polypeptide III [K02276; EC 7.1.1.9]
  MT1_0199: cytochrome c oxidase subunit I [K02274; EC 7.1.1.9]
  MT1_2708: cytochrome c oxidase subunit I [K02274; EC 7.1.1.9]
  MT1_0501: cytochrome c oxidase [K15408; EC 7.1.1.9]
  MT1_2636: cytochrome c oxidase subunit I [K15408; EC 7.1.1.9]
  MT1_0200: cytochrome c oxidase subunit II [K02275; EC 7.1.1.9]
  MT1_0500: cytochrome c oxidase subunit II [K02275; EC 7.1.1.9]
  MT1_2635: heme/copper-type cytochrome/quinol oxidasesubunit 2 [K02275; EC 7.1.1.9]
  MT1_2709: cytochrome c oxidase subunit II [K02275; EC 7.1.1.9]
  MT1_0198: cytochrome [K02258]

[Modules complete in this genome]
  Cytochrome c oxidase, cbb3-type (M00156)
  Cytochrome bd ubiquinol oxidase (M00153)
  Succinate dehydrogenase, prokaryotes (M00149)
  Cytochrome bc1 complex respiratory unit (M00151)
  Cytochrome c oxidase, prokaryotes (M00155)
  F-type ATPase, prokaryotes and chloroplasts (M00157)
